Aflatoxin biosynthesis in Xanthomonas campestris pv. campestris (strain ATCC 33913 / NCPPB 528 / LMG 568)
Subsystem of Path2Models BMID000000141960, a genome-scale metabolic model of Xanthomonas campestris pv. campestris (strain ATCC 33913 / NCPPB 528 / LMG 568). It holds 1 reaction and 4 genes.
The model assigns no subsystems; reactions are grouped by the KEGG pathway of their KEGG reaction, so a group may be only a fragment of its pathway. Arrows are two-way because the pipeline did not curate directions.

- H(+) + malonyl-CoA(5-) + ADP + phosphate <-> acetyl-CoA(4-) + ATP + bicarbonate in the intracellular. Acetyl-CoA:carbon-dioxide ligase (ADP-forming) (EC 6.4.1.2), encoded by XCC0515 or XCC0517 or XCC1357 or XCC2540. KEGG R00742.